One subsystem of AGORA2 Cutibacterium acnes HL110PA3, a genome-scale metabolic model of Cutibacterium acnes HL110PA3, version 2.01: 6 reactions and 8 genes.

reaction | equation | compartment | EC | gene rule | PMID
Aminobutyraldehyde Dehydrogenase | 4-Aminobutanal + H2O + NAD+ -> 4-Aminobutanoate + 2 H+ + NADH | cytosol | 1.2.1.-, 1.2.1.19, 1.2.1.3 | WP_002514744.1 or (HMPREF9577_RS07770 or WP_002533260.1) | -
4-Aminobutyraldehyde:nad[c]+ oxidoreductase | 4-Aminobutanal + H2O + NADP+ <-> 4-Aminobutanoate + 2 H+ + NADPH | cytosol | 1.2.1.3 | WP_002514744.1 | -
beta-Alanyl-CoA cmmonia-lyase | beta-Alanyl-CoA <-> H+ + Ammonium + acryloyl-CoA(4-) | cytosol | - | HMPREF9577_RS10465 or WP_032501742.1 | -
Beta-Aminopropion Aldehyde:NAD+ Oxidoreductase | beta-Aminopropion aldehyde + H2O + NAD+ -> beta-alanine + 2 H+ + NADH | cytosol | - | WP_002514744.1 | -
N-(D-1-carboxyethyl)-beta-alanine:NAD+ oxidoreductase(beta-alanine-forming) | beta-Alanopine + H2O + NAD+ <-> beta-alanine + H+ + NADH + Pyruvate | cytosol | - | HMPREF9577_RS05705 | -
N-Acetyl-beta-alanine amidohydrolase | H2O + N-Acetyl-beta-alanine <-> Acetate + beta-alanine | cytosol | - | WP_002513223.1 or HMPREF9577_RS06975 | -

Subsystem: Beta-alanine metabolism